A KEGG organism pathway
Organism: Sphingobacterium sp. B29 (Prokaryotes > Bacteria > Bacteroidota > Sphingobacterium)
The steps and any description are KEGG's general ones. This genome's genes are matched to them by orthology.

## Reaction sequence 1
Step 1: D-Galactose <=> alpha-D-Galactose (R10619, EC 5.1.3.3). Catalysed by aldose 1-epimerase: BV902_04430, BV902_20080, BV902_25870.
Step 2: alpha-D-Galactose => alpha-D-Galactose 1-phosphate. ATP + alpha-D-Galactose <=> ADP + alpha-D-Galactose 1-phosphate (R01092, EC 2.7.1.6). Catalysed by galactokinase: BV902_26990.
Step 3: alpha-D-Galactose 1-phosphate + UDP-glucose <=> UDP-alpha-D-galactose + D-Glucose 1-phosphate. UDP-glucose + alpha-D-Galactose 1-phosphate <=> D-Glucose 1-phosphate + UDP-alpha-D-galactose (R00955, EC 2.7.7.12). Catalysed by UDPglucose--hexose-1-phosphate uridylyltransferase: BV902_26995.
Step 4: UDP-alpha-D-galactose <=> UDP-glucose. UDP-glucose <=> UDP-alpha-D-galactose (R00291, EC 5.1.3.2). Catalysed by UDP-glucose 4-epimerase: BV902_02090, BV902_03430, BV902_21795.

## Further reactions
- D-Galactonate => 2-Dehydro-3-deoxy-D-galactonate. D-Galactonate <=> 2-Dehydro-3-deoxy-D-galactonate + H2O (R03033, EC 4.2.1.6). Catalysed by galactonate dehydratase: BV902_10620.
- D-Tagatose 6-phosphate <=> D-Tagatose 1,6-bisphosphate. D-Tagatose 6-phosphate + ATP <=> D-Tagatose 1,6-bisphosphate + ADP (R03236, EC 2.7.1.11). Catalysed by 6-phosphofructokinase 1: BV902_00130, BV902_16720; 6-phosphofructokinase 2: BV902_17165.
- D-Tagatose 6-phosphate <=> D-Tagatose 1,6-bisphosphate. CTP + D-Tagatose 6-phosphate <=> CDP + D-Tagatose 1,6-bisphosphate (R03237, EC 2.7.1.11). Catalysed by 6-phosphofructokinase 1: BV902_00130, BV902_16720; 6-phosphofructokinase 2: BV902_17165.
- D-Tagatose 6-phosphate <=> D-Tagatose 1,6-bisphosphate. UTP + D-Tagatose 6-phosphate <=> UDP + D-Tagatose 1,6-bisphosphate (R03238, EC 2.7.1.11). Catalysed by 6-phosphofructokinase 1: BV902_00130, BV902_16720; 6-phosphofructokinase 2: BV902_17165.
- D-Tagatose 6-phosphate <=> D-Tagatose 1,6-bisphosphate. ITP + D-Tagatose 6-phosphate <=> IDP + D-Tagatose 1,6-bisphosphate (R03239, EC 2.7.1.11). Catalysed by 6-phosphofructokinase 1: BV902_00130, BV902_16720; 6-phosphofructokinase 2: BV902_17165.
- D-Galactose <=> D-Tagatose (R13545, EC 5.3.1.4). Catalysed by L-arabinose isomerase: BV902_25880.
- Lactose => alpha-D-Glucose + D-Galactose. Lactose + H2O <=> alpha-D-Glucose + D-Galactose (R01678, EC 3.2.1.23). Catalysed by beta-galactosidase: BV902_02905, BV902_02990, BV902_04640, BV902_07585, BV902_10520, BV902_11510, BV902_20400, BV902_21210, BV902_25640, BV902_25715, BV902_25820.
- alpha-D-Glucose <=> alpha-D-Glucose 6-phosphate. ATP + alpha-D-Glucose <=> ADP + alpha-D-Glucose 6-phosphate (R01786, EC 2.7.1.2). Catalysed by glucokinase: BV902_21955.
- Galactan => D-Galactose. Galactan + H2O <=> D-Galactose + Galactan (R01105, EC 3.2.1.23). Catalysed by beta-galactosidase: BV902_02905, BV902_02990, BV902_04640, BV902_07585, BV902_10520, BV902_11510, BV902_20400, BV902_21210, BV902_25640, BV902_25715, BV902_25820.
- alpha-D-Galactosyl-(1->3)-1D-myo-inositol <=> D-Galactose + myo-Inositol. alpha-D-Galactosyl-(1->3)-1D-myo-inositol + H2O <=> myo-Inositol + D-Galactose (R01194, EC 3.2.1.22). Catalysed by alpha-galactosidase: BV902_06600, BV902_22515, BV902_22535.
- Raffinose => Sucrose. Raffinose + H2O <=> D-Galactose + Sucrose (R01103, EC 3.2.1.22). Catalysed by alpha-galactosidase: BV902_06600, BV902_22515, BV902_22535.
- Sucrose => D-Glucose + D-Fructose. Sucrose + H2O <=> D-Fructose + D-Glucose (R00801, EC 3.2.1.20, 3.2.1.26). Catalysed by alpha-glucosidase: BV902_11255; beta-fructofuranosidase: BV902_08795.
- Raffinose => Melibiose. Raffinose + H2O <=> Melibiose + D-Fructose (R02410, EC 3.2.1.26). Catalysed by beta-fructofuranosidase: BV902_08795.
- Melibiose => D-Galactose + D-Glucose. Melibiose + H2O <=> D-Galactose + D-Glucose (R01101, EC 3.2.1.22). Catalysed by alpha-galactosidase: BV902_06600, BV902_22515, BV902_22535.
- Stachyose => D-Galactose + Raffinose. Stachyose + H2O <=> Raffinose + D-Galactose (R03634, EC 3.2.1.22). Catalysed by alpha-galactosidase: BV902_06600, BV902_22515, BV902_22535.
- Stachyose => D-Gal alpha 1->6D-Gal alpha 1->6D-Glucose. Stachyose + H2O <=> D-Gal alpha 1->6D-Gal alpha 1->6D-Glucose + D-Fructose (R03635, EC 3.2.1.26). Catalysed by beta-fructofuranosidase: BV902_08795.
- D-Gal alpha 1->6D-Gal alpha 1->6D-Glucose => Melibiose + D-Galactose. D-Gal alpha 1->6D-Gal alpha 1->6D-Glucose + H2O <=> D-Galactose + Melibiose (R05549, EC 3.2.1.22). Catalysed by alpha-galactosidase: BV902_06600, BV902_22515, BV902_22535.
- D-Glucose 1-phosphate <=> alpha-D-Glucose 6-phosphate (R00959, EC 5.4.2.2). Catalysed by phosphoglucomutase: BV902_01565, BV902_02275.
- 3-beta-D-Galactosyl-sn-glycerol <=> Glycerol + D-Galactose. 3-beta-D-Galactosyl-sn-glycerol + H2O <=> D-Galactose + Glycerol (R01104, EC 3.2.1.22). Catalysed by alpha-galactosidase: BV902_06600, BV902_22515, BV902_22535.
- Epimelibiose <=> D-Mannose + D-Galactose. Epimelibiose + H2O <=> D-Mannose + D-Galactose (R01329, EC 3.2.1.22). Catalysed by alpha-galactosidase: BV902_06600, BV902_22515, BV902_22535.
- Melibiitol <=> D-Sorbitol + D-Galactose. Melibiitol + H2O <=> D-Sorbitol + D-Galactose (R02926, EC 3.2.1.22). Catalysed by alpha-galactosidase: BV902_06600, BV902_22515, BV902_22535.

This pathway is Galactose metabolism - Sphingobacterium sp. B29.
KEGG pathway sphn00052
Class: Metabolism > Carbohydrate metabolism

## Modules complete in this genome
- Galactose degradation, Leloir pathway, galactose => alpha-D-glucose-1P (M00632)
- UDP-Gal biosynthesis, Gal => UDP-Gal (M00554)
